L-tyrosine biosynthesis I in an organism or community that the file does not name
Subsystem of filtered-Reactions.tbl (DriesClose/Validation-PaRMMoSaHN), a genome-scale metabolic model of an organism or community that the file does not name. It holds 4 reactions and 4 genes.

reaction | equation | compartment | EC | gene rule | PMID
L-Tryptophan:2-oxoglutarate aminotransferase | 2-Oxoglutarate + L-Tryptophan <=> L-Glutamate + Indolepyruvate | cytosol | 2.6.1.1, 2.6.1.57, 2.6.1.27 | OCPOBL_02380 or OCPOBL_04985 | -
5-Hydroxy-L-tryptophan:2-oxoglutarate aminotransferase | 2-Oxoglutarate + 5-Hydroxy-L-tryptophan <=> L-Glutamate + 5-Hydroxyindolepyruvate | cytosol | 2.6.1.1, 2.6.1.57, 2.6.1.27 | OCPOBL_02380 or OCPOBL_04985 | -
Chorismate pyruvatemutase | Chorismate => Prephenate | cytosol | 5.4.99.5 | OCPOBL_04885 | -
Prephenate:NAD+ oxidoreductase(decarboxylating) | NAD + Prephenate => CO2 + NADH + p-hydroxyphenylpyruvate | cytosol | 1.3.1.12 | OCPOBL_08630 | -